traumatin and (Z)-3-hexen-1-yl acetate biosynthesis in an organism or community that the file does not name
Subsystem of MAG9 (Sahak212/metabolic_models), a genome-scale metabolic model of an organism or community that the file does not name. It holds 4 reactions and 1 gene.

reaction | equation | compartment | EC | gene rule | PMID
rxn00536_c0: Ethanol:NADP+ oxidoreductase | NADP + Ethanol ⇌ H+ + NADPH + Acetaldehyde | cytosol | 1.1.1.2 | contig_201_pilon_pilon_260806_262005 | -
rxn00765_c0: Glycerol:NADP+ oxidoreductase | NADP + Glycerol ⇌ H+ + NADPH + D-Glyceraldehyde | cytosol | 1.1.1.2 | contig_201_pilon_pilon_260806_262005 | -
rxn01939_c0: indole-3-ethanol:NADP+ oxidoreductase | NADP + Tryptophol ⇌ H+ + NADPH + Indoleacetaldehyde | cytosol | 1.1.1.2 | contig_201_pilon_pilon_260806_262005 | -
rxn03546_c0: 6-Hydroxyhexanoate:NADP+ oxidoreductase | NADP + 6-Hydroxyhexanoate ⇌ H+ + NADPH + 6-Oxohexanoate | cytosol | 1.1.1.2 | contig_201_pilon_pilon_260806_262005 | -